One subsystem of Path2Models BMID000000141752, a genome-scale metabolic model of Propionibacterium acnes TypeIA2 P.acn17: 3 reactions and 1 gene.
The model assigns no subsystems; reactions are grouped by the KEGG pathway of their KEGG reaction, so a group may be only a fragment of its pathway. Arrows are two-way because the pipeline did not curate directions.

- H(+) + NH4(+) + 2-amino-4-oxopentanoic acid zwitterion + NADPH <-> (2R,4S)-2,4-diazaniumylpentanoate + H2O + NADP(+) in the intracellular. D-threo-2,4-diaminopentanoate:NADP+ oxidoreductase(deaminating) (EC 1.2.1.12, 1.4.1.12), no gene assigned. KEGG R04201.
- D-ornithinium(1+) <-> (2R,4S)-2,4-diazaniumylpentanoate in the intracellular. D-Ornithine 4,5-aminomutase (EC 5.4.3.5), encoded by MetaCyc_GJTL_2224_MONOMER. KEGG R02461.
- L-ornithinium(1+) <-> D-ornithinium(1+) in the intracellular. ornithine racemase (EC 5.1.1.10, 5.1.1.12, 5.1.1.9), no gene assigned. KEGG R00672.

Subsystem: D-Arginine and D-ornithine metabolism